Exchange/demand reactions in Homo sapiens (part 5 of 5)
Subsystem of ecModel (SysBioChalmers/EnzymeConstrained_humanModels), a genome-scale metabolic model of Homo sapiens. It holds 1303 reactions and 6 genes.

1074. Exchange of Sphingomyelin (D18:1/21:0) (EX_sphmyln18121_hs[e])
   Sm (D18:1/21:0), Sphingomyelin [extracellular] => Sm (D18:1/21:0), Sphingomyelin [boundary]

1075. Exchange of Sphingomyelin (D18:1/21:0) (reversible) (EX_sphmyln18121_hs[e]_REV)
   Sm (D18:1/21:0), Sphingomyelin [boundary] => Sm (D18:1/21:0), Sphingomyelin [extracellular]

1076. Exchange of Sphingomyelin (D18:1/22:0) (EX_sphmyln18122_hs[e])
   Sm (D18:1/22:0), Sphingomyelin [extracellular] => Sm (D18:1/22:0), Sphingomyelin [boundary]

1077. Exchange of Sphingomyelin (D18:1/22:0) (reversible) (EX_sphmyln18122_hs[e]_REV)
   Sm (D18:1/22:0), Sphingomyelin [boundary] => Sm (D18:1/22:0), Sphingomyelin [extracellular]

1078. Exchange of Sphingomyelin (D18:1/22:1) (EX_sphmyln181221_hs[e])
   Sm (D18:1/22:1), Sphingomyelin [extracellular] => Sm (D18:1/22:1), Sphingomyelin [boundary]

1079. Exchange of Sphingomyelin (D18:1/22:1) (reversible) (EX_sphmyln181221_hs[e]_REV)
   Sm (D18:1/22:1), Sphingomyelin [boundary] => Sm (D18:1/22:1), Sphingomyelin [extracellular]

1080. Exchange of Sphingomyelin (D18:1/23:0) (EX_sphmyln18123_hs[e])
   Sm (D18:1/23:0), Sphingomyelin [extracellular] => Sm (D18:1/23:0), Sphingomyelin [boundary]

1081. Exchange of Sphingomyelin (D18:1/23:0) (reversible) (EX_sphmyln18123_hs[e]_REV)
   Sm (D18:1/23:0), Sphingomyelin [boundary] => Sm (D18:1/23:0), Sphingomyelin [extracellular]

1082. Exchange of Sphingomyelin (D18:0/24:0) (EX_sphmyln1824_hs[e])
   Sm (D18:0/24:0), Sphingomyelin [extracellular] => Sm (D18:0/24:0), Sphingomyelin [boundary]

1083. Exchange of Sphingomyelin (D18:0/24:0) (reversible) (EX_sphmyln1824_hs[e]_REV)
   Sm (D18:0/24:0), Sphingomyelin [boundary] => Sm (D18:0/24:0), Sphingomyelin [extracellular]

1084. Exchange of Sphingomyelin (D18:0/25:0) (EX_sphmyln1825_hs[e])
   Sm (D18:0/25:0), Sphingomyelin [extracellular] => Sm (D18:0/25:0), Sphingomyelin [boundary]

1085. Exchange of Sphingomyelin (D18:0/25:0) (reversible) (EX_sphmyln1825_hs[e]_REV)
   Sm (D18:0/25:0), Sphingomyelin [boundary] => Sm (D18:0/25:0), Sphingomyelin [extracellular]

1086. Exchange of Stearoyl Ethanolamide (EX_steeth[e])
   Stearoyl Ethanolamide [extracellular] => Stearoyl Ethanolamide [boundary]

1087. Exchange of Stearoyl Ethanolamide (reversible) (EX_steeth[e]_REV)
   Stearoyl Ethanolamide [boundary] => Stearoyl Ethanolamide [extracellular]

1088. Exchange of C14:0-Ethanolamide, Tetradecanoyl Ethanolamide (EX_tetdecaeth[e])
   C14:0-Ethanolamide, Tetradecanoyl Ethanolamide [extracellular] => C14:0-Ethanolamide, Tetradecanoyl Ethanolamide [boundary]

1089. Exchange of C14:0-Ethanolamide, Tetradecanoyl Ethanolamide (reversible) (EX_tetdecaeth[e]_REV)
   C14:0-Ethanolamide, Tetradecanoyl Ethanolamide [boundary] => C14:0-Ethanolamide, Tetradecanoyl Ethanolamide [extracellular]

1090. Exchange of Tridecanoyl Thanolamide (C13:0) (EX_trideceth[e])
   Tridecanoyl Thanolamide (C13:0) [extracellular] => Tridecanoyl Thanolamide (C13:0) [boundary]

1091. Exchange of Tridecanoyl Thanolamide (C13:0) (reversible) (EX_trideceth[e]_REV)
   Tridecanoyl Thanolamide (C13:0) [boundary] => Tridecanoyl Thanolamide (C13:0) [extracellular]

1092. Exchange of 1-Vaccenoyl-Cholesterol, Cholesterol-Ester (18:1, Delta 11) (EX_xolest181_hs[e])
   1-Vaccenoyl-Cholesterol, Cholesterol-Ester (18:1, Delta 11) [extracellular] => 1-Vaccenoyl-Cholesterol, Cholesterol-Ester (18:1, Delta 11) [boundary]

1093. Exchange of 1-Vaccenoyl-Cholesterol, Cholesterol-Ester (18:1, Delta 11) (reversible) (EX_xolest181_hs[e]_REV)
   1-Vaccenoyl-Cholesterol, Cholesterol-Ester (18:1, Delta 11) [boundary] => 1-Vaccenoyl-Cholesterol, Cholesterol-Ester (18:1, Delta 11) [extracellular]

1094. Exchange of 1-Linoleoyl-Cholesterol, Cholesterol-Ester (18:2, Delta 9, 12) (EX_xolest182_hs[e])
   1-Linoleoyl-Cholesterol, Cholesterol-Ester (18:2, Delta 9, 12) [extracellular] => 1-Linoleoyl-Cholesterol, Cholesterol-Ester (18:2, Delta 9, 12) [boundary]

1095. Exchange of 1-Linoleoyl-Cholesterol, Cholesterol-Ester (18:2, Delta 9, 12) (reversible) (EX_xolest182_hs[e]_REV)
   1-Linoleoyl-Cholesterol, Cholesterol-Ester (18:2, Delta 9, 12) [boundary] => 1-Linoleoyl-Cholesterol, Cholesterol-Ester (18:2, Delta 9, 12) [extracellular]

1096. Exchange of 1-Gamma-Linolenoyl-Cholesterol, Cholesterol-Ester (18:3, Delta 6, 9, 12) (EX_xolest183_hs[e])
   1-Gamma-Linolenoyl-Cholesterol, Cholesterol-Ester (18:3, Delta 6, 9, 12) [extracellular] => 1-Gamma-Linolenoyl-Cholesterol, Cholesterol-Ester (18:3, Delta 6, 9, 12) [boundary]

1097. Exchange of 1-Gamma-Linolenoyl-Cholesterol, Cholesterol-Ester (18:3, Delta 6, 9, 12) (reversible) (EX_xolest183_hs[e]_REV)
   1-Gamma-Linolenoyl-Cholesterol, Cholesterol-Ester (18:3, Delta 6, 9, 12) [boundary] => 1-Gamma-Linolenoyl-Cholesterol, Cholesterol-Ester (18:3, Delta 6, 9, 12) [extracellular]

1098. Exchange of Cholesteryl Arachidonate, Cholesterol-Ester (20:4, Delta 5, 8, 11, 14) (EX_xolest204_hs[e])
   Cholesteryl Arachidonate, Cholesterol-Ester (20:4, Delta 5,8,11,14) [extracellular] => Cholesteryl Arachidonate, Cholesterol-Ester (20:4, Delta 5,8,11,14) [boundary]

1099. Exchange of Cholesteryl Arachidonate, Cholesterol-Ester (20:4, Delta 5, 8, 11, 14) (reversible) (EX_xolest204_hs[e]_REV)
   Cholesteryl Arachidonate, Cholesterol-Ester (20:4, Delta 5,8,11,14) [boundary] => Cholesteryl Arachidonate, Cholesterol-Ester (20:4, Delta 5,8,11,14) [extracellular]

1100. Exchange of 1-Timnodnoyl-Cholesterol, Cholesterol-Ester (20:5, Delta 5, 8, 11, 14, 17) (EX_xolest205_hs[e])
   1-Timnodnoyl-Cholesterol, Cholesterol-Ester (20:5, Delta 5,8,11,14,17) [extracellular] => 1-Timnodnoyl-Cholesterol, Cholesterol-Ester (20:5, Delta 5,8,11,14,17) [boundary]

1101. Exchange of 1-Timnodnoyl-Cholesterol, Cholesterol-Ester (20:5, Delta 5, 8, 11, 14, 17) (reversible) (EX_xolest205_hs[e]_REV)
   1-Timnodnoyl-Cholesterol, Cholesterol-Ester (20:5, Delta 5,8,11,14,17) [boundary] => 1-Timnodnoyl-Cholesterol, Cholesterol-Ester (20:5, Delta 5,8,11,14,17) [extracellular]

1102. Exchange of Cholesteryl Docosahexanoate, Cholesterol-Ester (22:6, Delta 4, 7, 10, 13, 16, 19) (EX_xolest226_hs[e])
   Cholesteryl Docosahexanoate, Cholesterol-Ester (22:6, Delta 4,7,10,13,16,19) [extracellular] => Cholesteryl Docosahexanoate, Cholesterol-Ester (22:6, Delta 4,7,10,13,16,19) [boundary]

1103. Exchange of Cholesteryl Docosahexanoate, Cholesterol-Ester (22:6, Delta 4, 7, 10, 13, 16, 19) (reversible) (EX_xolest226_hs[e]_REV)
   Cholesteryl Docosahexanoate, Cholesterol-Ester (22:6, Delta 4,7,10,13,16,19) [boundary] => Cholesteryl Docosahexanoate, Cholesterol-Ester (22:6, Delta 4,7,10,13,16,19) [extracellular]

1104. Exchange of Allantoin (EX_alltn[e])
   allantoin [extracellular] => allantoin [boundary]

1105. Exchange of Allantoin (reversible) (EX_alltn[e]_REV)
   allantoin [boundary] => allantoin [extracellular]

1106. Exchange of 11-Cis-Eicosenoate (EX_CE2510[e])
   cis-gondoic acid [extracellular] => cis-gondoic acid [boundary]

1107. Exchange of 11-Cis-Eicosenoate (reversible) (EX_CE2510[e]_REV)
   cis-gondoic acid [boundary] => cis-gondoic acid [extracellular]

1108. Exchange of Laurate (EX_ddca[e])
   lauric acid [extracellular] => lauric acid [boundary]

1109. Exchange of Laurate (reversible) (EX_ddca[e]_REV)
   lauric acid [boundary] => lauric acid [extracellular]

1110. Exchange of Tetradecenoate (N-C14:1) (EX_ttdcea[e])
   (9E)-tetradecenoic acid [extracellular] => (9E)-tetradecenoic acid [boundary]

1111. Exchange of Tetradecenoate (N-C14:1) (reversible) (EX_ttdcea[e]_REV)
   (9E)-tetradecenoic acid [boundary] => (9E)-tetradecenoic acid [extracellular]

1112. Exchange of Hippurate (Benzoylglycinate) (EX_bgly[e])
   hippurate [extracellular] => hippurate [boundary]

1113. Exchange of Hippurate (Benzoylglycinate)  (reversible) (EX_bgly[e]_REV)
   hippurate [boundary] => hippurate [extracellular]

1114. Exchange of Retinal (EX_retinal[e])
   retinal [extracellular] => retinal [boundary]

1115. Exchange of Retinal (reversible) (EX_retinal[e]_REV)
   retinal [boundary] => retinal [extracellular]

1116. Exchange of Sphingomyelin (EX_sphmyln_hs[e])
   SM pool [extracellular] => SM pool [boundary]

1117. Exchange of Sphingomyelin (reversible) (EX_sphmyln_hs[e]_REV)
   SM pool [boundary] => SM pool [extracellular]

1118. Exchange of N-Acetylgalactosamine (EX_acgal[e])
   N-acetylgalactosamine [extracellular] => N-acetylgalactosamine [boundary]

1119. Exchange of N-Acetylgalactosamine  (reversible) (EX_acgal[e]_REV)
   N-acetylgalactosamine [boundary] => N-acetylgalactosamine [extracellular]

1120. Exchange of N-Acetylneuraminate (EX_acnam[e])
   N-acetylneuraminate [extracellular] => N-acetylneuraminate [boundary]

1121. Exchange of N-Acetylneuraminate  (reversible) (EX_acnam[e]_REV)
   N-acetylneuraminate [boundary] => N-acetylneuraminate [extracellular]

1122. Exchange of Phosphatidate (EX_pa_hs[e])
   phosphatidate-LD-TAG pool [extracellular] => phosphatidate-LD-TAG pool [boundary]

1123. Exchange of Phosphatidate (reversible) (EX_pa_hs[e]_REV)
   phosphatidate-LD-TAG pool [boundary] => phosphatidate-LD-TAG pool [extracellular]

1124. Exchange of 2-Oxobutanoate (EX_2obut[e])
   2-oxobutyrate [extracellular] => 2-oxobutyrate [boundary]

1125. Exchange of 2-Oxobutanoate (reversible) (EX_2obut[e]_REV)
   2-oxobutyrate [boundary] => 2-oxobutyrate [extracellular]

1126. Exchange of 1, 4-Butanediammonium (EX_ptrc[e])
   putrescine [extracellular] => putrescine [boundary]

1127. Exchange of 1, 4-Butanediammonium (reversible) (EX_ptrc[e]_REV)
   putrescine [boundary] => putrescine [extracellular]

1128. Exchange of Spermidine (EX_spmd[e])
   spermidine [extracellular] => spermidine [boundary]

1129. Exchange of Spermidine (reversible) (EX_spmd[e]_REV)
   spermidine [boundary] => spermidine [extracellular]

1130. Exchange of Phenylpyruvate (EX_phpyr[e])
   phenylpyruvate [extracellular] => phenylpyruvate [boundary]

1131. Exchange of Phenylpyruvate (reversible) (EX_phpyr[e]_REV)
   phenylpyruvate [boundary] => phenylpyruvate [extracellular]

1132. 2-Hydroxyphenylacetate (EX_2hyoxplac[e])
   2-hydroxyphenylacetate [extracellular] => 2-hydroxyphenylacetate [boundary]

1133. 2-Hydroxyphenylacetate (reversible) (EX_2hyoxplac[e]_REV)
   2-hydroxyphenylacetate [boundary] => 2-hydroxyphenylacetate [extracellular]

1134. Exchange of Androst-4-Ene-3, 17-Dione (EX_andrstndn[e])
   4-androstene-3,17-dione [extracellular] => 4-androstene-3,17-dione [boundary]

1135. Exchange of Androst-4-Ene-3, 17-Dione (reversible) (EX_andrstndn[e]_REV)
   4-androstene-3,17-dione [boundary] => 4-androstene-3,17-dione [extracellular]

1136. Exchange of 5Alpha-Androstane-3, 17-Dione (EX_andrstandn[e])
   5alpha-androstane-3,17-dione [extracellular] => 5alpha-androstane-3,17-dione [boundary]

1137. Exchange of 5Alpha-Androstane-3, 17-Dione (reversible) (EX_andrstandn[e]_REV)
   5alpha-androstane-3,17-dione [boundary] => 5alpha-androstane-3,17-dione [extracellular]

1138. Exchange of 2-Hydroxyestradiol-17Beta (EX_C05301[e])
   2-hydroxyestradiol-17beta [extracellular] => 2-hydroxyestradiol-17beta [boundary]

1139. Exchange of 2-Hydroxyestradiol-17Beta (reversible) (EX_C05301[e]_REV)
   2-hydroxyestradiol-17beta [boundary] => 2-hydroxyestradiol-17beta [extracellular]

1140. Exchange of 2-Methoxyestradiol-17Beta (EX_C05302[e])
   2-methoxyestradiol-17beta [extracellular] => 2-methoxyestradiol-17beta [boundary]

1141. Exchange of 2-Methoxyestradiol-17Beta (reversible) (EX_C05302[e]_REV)
   2-methoxyestradiol-17beta [boundary] => 2-methoxyestradiol-17beta [extracellular]

1142. Exchange of 5Alpha-Pregnane-3, 20-Dione (EX_C03681[e])
   5alpha-pregnane-3,20-dione [extracellular] => 5alpha-pregnane-3,20-dione [boundary]

1143. Exchange of 5Alpha-Pregnane-3, 20-Dione (reversible) (EX_C03681[e]_REV)
   5alpha-pregnane-3,20-dione [boundary] => 5alpha-pregnane-3,20-dione [extracellular]

1144. Exchange of 18R-Hydroxy-5Z,8Z,11Z,14Z,16E-Eicosapentaenoic Acid (EX_CE7090[e])
   (18R)-HEPE [extracellular] => (18R)-HEPE [boundary]

1145. Exchange of 18R-Hydroxy-5Z,8Z,11Z,14Z,16E-Eicosapentaenoic Acid (reversible) (EX_CE7090[e]_REV)
   (18R)-HEPE [boundary] => (18R)-HEPE [extracellular]

1146. Exchange of (+-)-5-Hydroxy-6E,8Z,11Z,14Z,17Z-Eicosapentaenoic Acid (EX_CE7085[e])
   5(S)-HEPE [extracellular] => 5(S)-HEPE [boundary]

1147. Exchange of (+-)-5-Hydroxy-6E,8Z,11Z,14Z,17Z-Eicosapentaenoic Acid (reversible) (EX_CE7085[e]_REV)
   5(S)-HEPE [boundary] => 5(S)-HEPE [extracellular]

1148. Exchange of 5,15-Dihydroxyeicosatetraenoic Acid (EX_CE7096[e])
   5,15-DiHETE [extracellular] => 5,15-DiHETE [boundary]

1149. Exchange of 5,15-Dihydroxyeicosatetraenoic Acid (reversible) (EX_CE7096[e]_REV)
   5,15-DiHETE [boundary] => 5,15-DiHETE [extracellular]

1150. Exchange of 15-Deoxy-Prostaglandin J2 (EX_CE4877[e])
   15-deoxy-prostaglandin J2 [extracellular] => 15-deoxy-prostaglandin J2 [boundary]

1151. Exchange of 15-Deoxy-Prostaglandin J2 (reversible) (EX_CE4877[e]_REV)
   15-deoxy-prostaglandin J2 [boundary] => 15-deoxy-prostaglandin J2 [extracellular]

1152. Exchange of 11-Dehydrothromboxane B2 (EX_CE1447[e])
   11-dehydro-thromboxane B2 [extracellular] => 11-dehydro-thromboxane B2 [boundary]

1153. Exchange of 11-Dehydrothromboxane B2 (reversible) (EX_CE1447[e]_REV)
   11-dehydro-thromboxane B2 [boundary] => 11-dehydro-thromboxane B2 [extracellular]

1154. Exchange of N(8)-Acetylspermidine (EX_n8aspmd[e])
   N8-acetylspermidine [extracellular] => N8-acetylspermidine [boundary]

1155. Exchange of N(8)-Acetylspermidine (reversible) (EX_n8aspmd[e]_REV)
   N8-acetylspermidine [boundary] => N8-acetylspermidine [extracellular]

1156. Exchange of N(Tele)-Methylhistaminium (EX_mhista[e])
   N-methylhistamine [extracellular] => N-methylhistamine [boundary]

1157. Exchange of N(Tele)-Methylhistaminium (reversible) (EX_mhista[e]_REV)
   N-methylhistamine [boundary] => N-methylhistamine [extracellular]

1158. Exchange of Trimethylenediaminium (EX_13dampp[e])
   1,3-diaminopropane [extracellular] => 1,3-diaminopropane [boundary]

1159. Exchange of Trimethylenediaminium (reversible) (EX_13dampp[e]_REV)
   1,3-diaminopropane [boundary] => 1,3-diaminopropane [extracellular]

1160. Exchange of Sphingosine (EX_sphings[e])
   sphingosine [extracellular] => sphingosine [boundary]

1161. Exchange of Sphingosine (reversible) (EX_sphings[e]_REV)
   sphingosine [boundary] => sphingosine [extracellular]

1162. Exchange of Trans-Hexadec-2-Enoyl Carnitine (EX_hdd2crn[e])
   hexadecenoylcarnitine(9) [extracellular] => hexadecenoylcarnitine(9) [boundary]

1163. Exchange of Trans-Hexadec-2-Enoyl Carnitine (reversible) (EX_hdd2crn[e]_REV)
   hexadecenoylcarnitine(9) [boundary] => hexadecenoylcarnitine(9) [extracellular]

1164. Exchange of 5-Hydroxytryptophol (EX_CE1918[e])
   5-hydroxytryptophol [extracellular] => 5-hydroxytryptophol [boundary]

1165. Exchange of 5-Hydroxytryptophol (reversible) (EX_CE1918[e]_REV)
   5-hydroxytryptophol [boundary] => 5-hydroxytryptophol [extracellular]

1166. Exchange of 5,10-Methylenetetrahydrofolate (EX_mlthf[e])
   5,10-methylene-THF [extracellular] => 5,10-methylene-THF [boundary]

1167. Exchange of 5,10-Methylenetetrahydrofolate (reversible) (EX_mlthf[e]_REV)
   5,10-methylene-THF [boundary] => 5,10-methylene-THF [extracellular]

1168. Exchange of Ammonioacetone (EX_aact[e])
   aminoacetone [extracellular] => aminoacetone [boundary]

1169. Exchange of Ammonioacetone (reversible) (EX_aact[e]_REV)
   aminoacetone [boundary] => aminoacetone [extracellular]

1170. Exchange of Quinonoid Dihydrobiopterin (EX_CE2705[e])
   quinonoid dihydrobiopterin [extracellular] => quinonoid dihydrobiopterin [boundary]

1171. Exchange of Quinonoid Dihydrobiopterin (reversible) (EX_CE2705[e]_REV)
   quinonoid dihydrobiopterin [boundary] => quinonoid dihydrobiopterin [extracellular]

1172. Exchange of Selenomethionine (EX_selmeth[e])
   selenomethionine [extracellular] => selenomethionine [boundary]

1173. Exchange of Selenomethionine (reversible) (EX_selmeth[e]_REV)
   selenomethionine [boundary] => selenomethionine [extracellular]

1174. Exchange of N(1)-Acetylspermidine (EX_N1aspmd[e])
   N1-acetylspermidine [extracellular] => N1-acetylspermidine [boundary]

1175. Exchange of N(1)-Acetylspermidine (reversible) (EX_N1aspmd[e]_REV)
   N1-acetylspermidine [boundary] => N1-acetylspermidine [extracellular]

1176. Exchange of Calcitriol (EX_1a25dhvitd3[e])
   calcitriol [extracellular] => calcitriol [boundary]

1177. Exchange of Calcitriol (reversible) (EX_1a25dhvitd3[e]_REV)
   calcitriol [boundary] => calcitriol [extracellular]

1178. Exchange of Cocaine (EX_coke[e])
   cocaine [extracellular] => cocaine [boundary]

1179. Exchange of Cocaine (reversible) (EX_coke[e]_REV)
   cocaine [boundary] => cocaine [extracellular]

1180. Exchange of Dopamine 4-O-Glucuronide (EX_dopa4glcur[e])
   Dopamine-4-O-Glucuronide [extracellular] => Dopamine-4-O-Glucuronide [boundary]

1181. Exchange of Dopamine 4-O-Glucuronide  (reversible) (EX_dopa4glcur[e]_REV)
   Dopamine-4-O-Glucuronide [boundary] => Dopamine-4-O-Glucuronide [extracellular]

1182. Exchange of Dopamine 3-O-Glucuronide (EX_dopa3glcur[e])
   Dopamine-3-O-Glucuronide [extracellular] => Dopamine-3-O-Glucuronide [boundary]

1183. Exchange of Dopamine 3-O-Glucuronide  (reversible) (EX_dopa3glcur[e]_REV)
   Dopamine-3-O-Glucuronide [boundary] => Dopamine-3-O-Glucuronide [extracellular]

1184. Exchange/Demand Reaction (EX_gluside_hs[e])
   glucosylceramide pool [extracellular] => glucosylceramide pool [boundary]

1185. Exchange/Demand Reaction (reversible) (EX_gluside_hs[e]_REV)
   glucosylceramide pool [boundary] => glucosylceramide pool [extracellular]

1186. Exchange/Demand Reaction (EX_gm3_hs[e])
   GM3 [extracellular] => GM3 [boundary]

1187. Exchange/Demand Reaction (reversible) (EX_gm3_hs[e]_REV)
   GM3 [boundary] => GM3 [extracellular]

1188. Exchange of CMP-N-Acetyl-Beta-Neuraminate (EX_cmpacna[e])
   CMP-N-acetylneuraminate [extracellular] => CMP-N-acetylneuraminate [boundary]

1189. Exchange of CMP-N-Acetyl-Beta-Neuraminate  (reversible) (EX_cmpacna[e]_REV)
   CMP-N-acetylneuraminate [boundary] => CMP-N-acetylneuraminate [extracellular]

1190. Exchange of Gd2 (EX_gd2_hs[e])
   GD2 [extracellular] => GD2 [boundary]

1191. Exchange of Gd2  (reversible) (EX_gd2_hs[e]_REV)
   GD2 [boundary] => GD2 [extracellular]

1192. Exchange of Gd1A (EX_gd1a_hs[e])
   GD1a [extracellular] => GD1a [boundary]

1193. Exchange of Gd1A (reversible) (EX_gd1a_hs[e]_REV)
   GD1a [boundary] => GD1a [extracellular]

1194. exchange reaction for 2-hydroxy-atorvastatin-acid in portal blood (EX_2hatvacid[e])
   2-hydroxy-atorvastatin-acid / ortho-hydroxy-atorvastatin acid [extracellular] => 2-hydroxy-atorvastatin-acid / ortho-hydroxy-atorvastatin acid [boundary]

1195. exchange reaction for 2-hydroxy-atorvastatin-acid in portal blood (reversible) (EX_2hatvacid[e]_REV)
   2-hydroxy-atorvastatin-acid / ortho-hydroxy-atorvastatin acid [boundary] => 2-hydroxy-atorvastatin-acid / ortho-hydroxy-atorvastatin acid [extracellular]

1196. exchange reaction for 2-hydroxy-atorvastatin-lactone in portal blood (EX_2hatvlac[e])
   2-hydroxy-atorvastatin-lactone / ortho-hydroxy-atorvastatin lactone [extracellular] => 2-hydroxy-atorvastatin-lactone / ortho-hydroxy-atorvastatin lactone [boundary]

1197. exchange reaction for 2-hydroxy-atorvastatin-lactone in portal blood (reversible) (EX_2hatvlac[e]_REV)
   2-hydroxy-atorvastatin-lactone / ortho-hydroxy-atorvastatin lactone [boundary] => 2-hydroxy-atorvastatin-lactone / ortho-hydroxy-atorvastatin lactone [extracellular]

1198. exchange reaction for 3-alpha-5-beta-dihydroxy pravastatin in portal blood (EX_35dhpvs[e])
   3'-alpha,5'beta-dihydroxy-pravastatin / 3'-alpha5'beta6'beta-trihydroxy pravastatin [extracellular] => 3'-alpha,5'beta-dihydroxy-pravastatin / 3'-alpha5'beta6'beta-trihydroxy pravastatin [boundary]

1199. exchange reaction for 3-alpha-5-beta-dihydroxy pravastatin in portal blood (reversible) (EX_35dhpvs[e]_REV)
   3'-alpha,5'beta-dihydroxy-pravastatin / 3'-alpha5'beta6'beta-trihydroxy pravastatin [boundary] => 3'-alpha,5'beta-dihydroxy-pravastatin / 3'-alpha5'beta6'beta-trihydroxy pravastatin [extracellular]

1200. exchange reaction for 3-hydroxy pravastatin in portal blood (EX_3hpvs[e])
   3'-S-hydroxy-pravastatin [extracellular] => 3'-S-hydroxy-pravastatin [boundary]

1201. exchange reaction for 3-hydroxy pravastatin in portal blood (reversible) (EX_3hpvs[e]_REV)
   3'-S-hydroxy-pravastatin [boundary] => 3'-S-hydroxy-pravastatin [extracellular]

1202. exchange reaction for 3-alpha-iso-pravastatin in portal blood (EX_3ispvs[e])
   3-alpha-iso-pravastatin [extracellular] => 3-alpha-iso-pravastatin [boundary]

1203. exchange reaction for 3-alpha-iso-pravastatin in portal blood (reversible) (EX_3ispvs[e]_REV)
   3-alpha-iso-pravastatin [boundary] => 3-alpha-iso-pravastatin [extracellular]

1204. exchange reaction for 4-hydroxy-atorvastatin-acid in portal blood (EX_4hatvacid[e])
   4-hydroxy-atorvastatin-acid / para-hydroxy-atorvastatin acid [extracellular] => 4-hydroxy-atorvastatin-acid / para-hydroxy-atorvastatin acid [boundary]

1205. exchange reaction for 4-hydroxy-atorvastatin-acid in portal blood (reversible) (EX_4hatvacid[e]_REV)
   4-hydroxy-atorvastatin-acid / para-hydroxy-atorvastatin acid [boundary] => 4-hydroxy-atorvastatin-acid / para-hydroxy-atorvastatin acid [extracellular]

1206. exchange reaction for 4-hydroxy-atorvastatin-lactone in portal blood (EX_4hatvlac[e])
   4-hydroxy-atorvastatin-lactone / para-hydroxy-atorvastatin lactone [extracellular] => 4-hydroxy-atorvastatin-lactone / para-hydroxy-atorvastatin lactone [boundary]

1207. exchange reaction for 4-hydroxy-atorvastatin-lactone in portal blood (reversible) (EX_4hatvlac[e]_REV)
   4-hydroxy-atorvastatin-lactone / para-hydroxy-atorvastatin lactone [boundary] => 4-hydroxy-atorvastatin-lactone / para-hydroxy-atorvastatin lactone [extracellular]

1208. exchange reaction for 6-epi-pravastatin in portal blood (EX_6epvs[e])
   6-epipravastatin [extracellular] => 6-epipravastatin [boundary]

1209. exchange reaction for 6-epi-pravastatin in portal blood (reversible) (EX_6epvs[e]_REV)
   6-epipravastatin [boundary] => 6-epipravastatin [extracellular]

1210. exchange reaction for acetaminophen in small intestinal lumen (EX_acmp[e])
   acetaminophen/paracetamol [extracellular] => acetaminophen/paracetamol [boundary]

1211. exchange reaction for acetaminophen in small intestinal lumen (reversible) (EX_acmp[e]_REV)
   acetaminophen/paracetamol [boundary] => acetaminophen/paracetamol [extracellular]

1212. exchange reaction for atorvastatin in intestinal lumen (EX_atvacid[e])
   atorvastatin-acid [extracellular] => atorvastatin-acid [boundary]

1213. exchange reaction for atorvastatin in intestinal lumen (reversible) (EX_atvacid[e]_REV)
   atorvastatin-acid [boundary] => atorvastatin-acid [extracellular]

1214. exchange reaction for atorvastatin-lactone in portal blood (EX_atvlac[e])
   atorvastatin-lactone [extracellular] => atorvastatin-lactone [boundary]

1215. exchange reaction for atorvastatin-lactone in portal blood (reversible) (EX_atvlac[e]_REV)
   atorvastatin-lactone [boundary] => atorvastatin-lactone [extracellular]

1216. exchange reaction for fluvastatin in intestinal lumen (EX_fvs[e])
   fluvastatin [extracellular] => fluvastatin [boundary]

1217. exchange reaction for fluvastatin in intestinal lumen (reversible) (EX_fvs[e]_REV)
   fluvastatin [boundary] => fluvastatin [extracellular]

1218. exchange reaction for ibuprofen_R in intestinal lumen (EX_ibup_R[e])
   ibuprofen-R [extracellular] => ibuprofen-R [boundary]

1219. exchange reaction for ibuprofen_R in intestinal lumen (reversible) (EX_ibup_R[e]_REV)
   ibuprofen-R [boundary] => ibuprofen-R [extracellular]

1220. exchange reaction for pitavastatin in intestinal lumen (EX_ptvst[e])
   pitavastatin [extracellular] => pitavastatin [boundary]

1221. exchange reaction for pitavastatin in intestinal lumen (reversible) (EX_ptvst[e]_REV)
   pitavastatin [boundary] => pitavastatin [extracellular]

1222. exchange reaction for pravastatin in intestinal lumen (EX_pvs[e])
   pravastatin [extracellular] => pravastatin [boundary]

1223. exchange reaction for pravastatin in intestinal lumen (reversible) (EX_pvs[e]_REV)
   pravastatin [boundary] => pravastatin [extracellular]

1224. exchange reaction for rosuvastatin in intestinal lumen (EX_rsv[e])
   rosuvastatin [extracellular] => rosuvastatin [boundary]

1225. exchange reaction for rosuvastatin in intestinal lumen (reversible) (EX_rsv[e]_REV)
   rosuvastatin [boundary] => rosuvastatin [extracellular]

1226. exchange reaction for simvastatin in intestinal lumen (EX_smv[e])
   simvastatin lactone form [extracellular] => simvastatin lactone form [boundary]

1227. exchange reaction for simvastatin in intestinal lumen (reversible) (EX_smv[e]_REV)
   simvastatin lactone form [boundary] => simvastatin lactone form [extracellular]

1228. exchange reaction for acetaminophen-sulphate in hepatic vein (EX_sulpacmp[e])
   sulphate-conjugate-acetaminophen [extracellular] => sulphate-conjugate-acetaminophen [boundary]

1229. exchange reaction for acetaminophen-sulphate in hepatic vein (reversible) (EX_sulpacmp[e]_REV)
   sulphate-conjugate-acetaminophen [boundary] => sulphate-conjugate-acetaminophen [extracellular]

1230. EX_M02956[e]
   TAG-chylomicron pool [extracellular] => TAG-chylomicron pool [boundary]

1231. EX_M02956[e] (reversible) (EX_M02956[e]_REV)
   TAG-chylomicron pool [boundary] => TAG-chylomicron pool [extracellular]

1232. EX_M00234[e]
   1,2-diacylglycerol-chylomicron pool [extracellular] => 1,2-diacylglycerol-chylomicron pool [boundary]

1233. EX_M00234[e] (reversible) (EX_M00234[e]_REV)
   1,2-diacylglycerol-chylomicron pool [boundary] => 1,2-diacylglycerol-chylomicron pool [extracellular]

1234. EX_M01807[e]
   fatty acid-chylomicron pool [extracellular] => fatty acid-chylomicron pool [boundary]

1235. EX_M01807[e] (reversible) (EX_M01807[e]_REV)
   fatty acid-chylomicron pool [boundary] => fatty acid-chylomicron pool [extracellular]

1236. EX_M00503[e]
   1-acylglycerol-chylomicron pool [extracellular] => 1-acylglycerol-chylomicron pool [boundary]

1237. EX_M00503[e] (reversible) (EX_M00503[e]_REV)
   1-acylglycerol-chylomicron pool [boundary] => 1-acylglycerol-chylomicron pool [extracellular]

1238. EX_M00510[e]
   1-acylglycerol-VLDL pool [extracellular] => 1-acylglycerol-VLDL pool [boundary]

1239. EX_M00510[e] (reversible) (EX_M00510[e]_REV)
   1-acylglycerol-VLDL pool [boundary] => 1-acylglycerol-VLDL pool [extracellular]

1240. EX_M00003[e]
   (10Z)-heptadecenoic acid [extracellular] => (10Z)-heptadecenoic acid [boundary]

1241. EX_M00003[e] (reversible) (EX_M00003[e]_REV)
   (10Z)-heptadecenoic acid [boundary] => (10Z)-heptadecenoic acid [extracellular]

1242. EX_M00008[e]
   (11Z,14Z)-eicosadienoic acid [extracellular] => (11Z,14Z)-eicosadienoic acid [boundary]

1243. EX_M00008[e] (reversible) (EX_M00008[e]_REV)
   (11Z,14Z)-eicosadienoic acid [boundary] => (11Z,14Z)-eicosadienoic acid [extracellular]

1244. EX_M00010[e]
   (11Z,14Z,17Z)-eicosatrienoic acid [extracellular] => (11Z,14Z,17Z)-eicosatrienoic acid [boundary]

1245. EX_M00010[e] (reversible) (EX_M00010[e]_REV)
   (11Z,14Z,17Z)-eicosatrienoic acid [boundary] => (11Z,14Z,17Z)-eicosatrienoic acid [extracellular]

1246. EX_M00017[e]
   (13Z)-eicosenoic acid [extracellular] => (13Z)-eicosenoic acid [boundary]

1247. EX_M00017[e] (reversible) (EX_M00017[e]_REV)
   (13Z)-eicosenoic acid [boundary] => (13Z)-eicosenoic acid [extracellular]

1248. EX_M00019[e]
   (13Z)-octadecenoic acid [extracellular] => (13Z)-octadecenoic acid [boundary]

1249. EX_M00019[e] (reversible) (EX_M00019[e]_REV)
   (13Z)-octadecenoic acid [boundary] => (13Z)-octadecenoic acid [extracellular]

1250. EX_M00021[e]
   (13Z,16Z)-docosadienoic acid [extracellular] => (13Z,16Z)-docosadienoic acid [boundary]

1251. EX_M00021[e] (reversible) (EX_M00021[e]_REV)
   (13Z,16Z)-docosadienoic acid [boundary] => (13Z,16Z)-docosadienoic acid [extracellular]

1252. EX_M00115[e]
   (7Z)-octadecenoic acid [extracellular] => (7Z)-octadecenoic acid [boundary]

1253. EX_M00115[e] (reversible) (EX_M00115[e]_REV)
   (7Z)-octadecenoic acid [boundary] => (7Z)-octadecenoic acid [extracellular]

1254. EX_M00117[e]
   (7Z)-tetradecenoic acid [extracellular] => (7Z)-tetradecenoic acid [boundary]

1255. EX_M00117[e] (reversible) (EX_M00117[e]_REV)
   (7Z)-tetradecenoic acid [boundary] => (7Z)-tetradecenoic acid [extracellular]

1256. EX_M00260[e]
   10,13,16,19-docosatetraenoic acid [extracellular] => 10,13,16,19-docosatetraenoic acid [boundary]

1257. EX_M00260[e] (reversible) (EX_M00260[e]_REV)
   10,13,16,19-docosatetraenoic acid [boundary] => 10,13,16,19-docosatetraenoic acid [extracellular]

1258. EX_M00265[e]
   10,13,16-docosatriynoic acid [extracellular] => 10,13,16-docosatriynoic acid [boundary]

1259. EX_M00265[e] (reversible) (EX_M00265[e]_REV)
   10,13,16-docosatriynoic acid [boundary] => 10,13,16-docosatriynoic acid [extracellular]

1260. EX_M00315[e]
   12,15,18,21-tetracosatetraenoic acid [extracellular] => 12,15,18,21-tetracosatetraenoic acid [boundary]

1261. EX_M00315[e] (reversible) (EX_M00315[e]_REV)
   12,15,18,21-tetracosatetraenoic acid [boundary] => 12,15,18,21-tetracosatetraenoic acid [extracellular]

1262. EX_M00341[e]
   13,16,19-docosatrienoic acid [extracellular] => 13,16,19-docosatrienoic acid [boundary]

1263. EX_M00341[e] (reversible) (EX_M00341[e]_REV)
   13,16,19-docosatrienoic acid [boundary] => 13,16,19-docosatrienoic acid [extracellular]

1264. EX_M01197[e]
   7-palmitoleic acid [extracellular] => 7-palmitoleic acid [boundary]

1265. EX_M01197[e] (reversible) (EX_M01197[e]_REV)
   7-palmitoleic acid [boundary] => 7-palmitoleic acid [extracellular]

1266. EX_M01207[e]
   8,11-eicosadienoic acid [extracellular] => 8,11-eicosadienoic acid [boundary]

1267. EX_M01207[e] (reversible) (EX_M01207[e]_REV)
   8,11-eicosadienoic acid [boundary] => 8,11-eicosadienoic acid [extracellular]

1268. EX_M01235[e]
   9-eicosenoic acid [extracellular] => 9-eicosenoic acid [boundary]

1269. EX_M01235[e] (reversible) (EX_M01235[e]_REV)
   9-eicosenoic acid [boundary] => 9-eicosenoic acid [extracellular]

1270. EX_M01238[e]
   9-heptadecylenic acid [extracellular] => 9-heptadecylenic acid [boundary]

1271. EX_M01238[e] (reversible) (EX_M01238[e]_REV)
   9-heptadecylenic acid [boundary] => 9-heptadecylenic acid [extracellular]

1272. EX_M01582[e]
   cis-cetoleic acid [extracellular] => cis-cetoleic acid [boundary]

1273. EX_M01582[e] (reversible) (EX_M01582[e]_REV)
   cis-cetoleic acid [boundary] => cis-cetoleic acid [extracellular]

1274. EX_M02053[e]
   henicosanoic acid [extracellular] => henicosanoic acid [boundary]

1275. EX_M02053[e] (reversible) (EX_M02053[e]_REV)
   henicosanoic acid [boundary] => henicosanoic acid [extracellular]

1276. EX_M02457[e]
   mead acid [extracellular] => mead acid [boundary]

1277. EX_M02457[e] (reversible) (EX_M02457[e]_REV)
   mead acid [boundary] => mead acid [extracellular]

1278. EX_M02613[e]
   nonadecylic acid [extracellular] => nonadecylic acid [boundary]

1279. EX_M02613[e] (reversible) (EX_M02613[e]_REV)
   nonadecylic acid [boundary] => nonadecylic acid [extracellular]

1280. EX_M02745[e]
   physeteric acid [extracellular] => physeteric acid [boundary]

1281. EX_M02745[e] (reversible) (EX_M02745[e]_REV)
   physeteric acid [boundary] => physeteric acid [extracellular]

1282. EX_M03045[e]
   tricosanoic acid [extracellular] => tricosanoic acid [boundary]

1283. EX_M03045[e] (reversible) (EX_M03045[e]_REV)
   tricosanoic acid [boundary] => tricosanoic acid [extracellular]

1284. EX_M03051[e]
   tridecylic acid [extracellular] => tridecylic acid [boundary]

1285. EX_M03051[e] (reversible) (EX_M03051[e]_REV)
   tridecylic acid [boundary] => tridecylic acid [extracellular]

1286. EX_M03153[e]
   ximenic acid [extracellular] => ximenic acid [boundary]

1287. EX_M03153[e] (reversible) (EX_M03153[e]_REV)
   ximenic acid [boundary] => ximenic acid [extracellular]

1288. EX_h2co3[e]
   carbonate [extracellular] => carbonate [boundary]

1289. EX_h2co3[e] (reversible) (EX_h2co3[e]_REV)
   carbonate [boundary] => carbonate [extracellular]

1290. EX_M02446[e]
   maltoheptaose [extracellular] => maltoheptaose [boundary]

1291. EX_M02446[e] (reversible) (EX_M02446[e]_REV)
   maltoheptaose [boundary] => maltoheptaose [extracellular]

1292. EX_M02447[e]
   maltohexaose [extracellular] => maltohexaose [boundary]

1293. EX_M02447[e] (reversible) (EX_M02447[e]_REV)
   maltohexaose [boundary] => maltohexaose [extracellular]

1294. EX_M02449[e]
   maltopentaose [extracellular] => maltopentaose [boundary]

1295. EX_M02449[e] (reversible) (EX_M02449[e]_REV)
   maltopentaose [boundary] => maltopentaose [extracellular]

1296. EX_M02451[e]
   maltotetraose [extracellular] => maltotetraose [boundary]

1297. EX_M02451[e] (reversible) (EX_M02451[e]_REV)
   maltotetraose [boundary] => maltotetraose [extracellular]

1298. EX_M02035[e]
   guanidine [extracellular] => guanidine [boundary]

1299. EX_M02035[e] (reversible) (EX_M02035[e]_REV)
   guanidine [boundary] => guanidine [extracellular]

1300. EX_M02467[e]
   metformin [extracellular] => metformin [boundary]

1301. EX_M02467[e] (reversible) (EX_M02467[e]_REV)
   metformin [boundary] => metformin [extracellular]

1302. HMR_10011
   fatty acid-LD-PE pool [extracellular] => fatty acid-LD-PE pool [boundary]

1303. (reversible) (HMR_10011_REV)
   fatty acid-LD-PE pool [boundary] => fatty acid-LD-PE pool [extracellular]